A KEGG organism pathway
Organism: Neophocaena asiaeorientalis asiaeorientalis (Yangtze finless porpoise) (Eukaryotes > Animals > Mammals > Artiodactyla) (part 1 of 2)
Projected from a reference pathway through KEGG orthologs, so not all of it need apply to this organism.

Reaction sequence 1:
(1) beta-D-Glucose 6-phosphate <=> D-Glucono-1,5-lactone 6-phosphate. beta-D-Glucose 6-phosphate + NADP+ <=> D-Glucono-1,5-lactone 6-phosphate + NADPH + H+ (R02736, EC 1.1.1.363, 1.1.1.49). Catalysed by glucose-6-phosphate 1-dehydrogenase: G6PD (112400452). Alternatively: beta-D-Glucose 6-phosphate + NAD+ <=> D-Glucono-1,5-lactone 6-phosphate + NADH + H+ (R10907, EC 1.1.1.363). Catalysed by glucose-6-phosphate 1-dehydrogenase: G6PD.
(2) D-Glucono-1,5-lactone 6-phosphate <=> 6-Phospho-D-gluconate. D-Glucono-1,5-lactone 6-phosphate + H2O <=> 6-Phospho-D-gluconate (R02035, EC 3.1.1.31). Catalysed by 6-phosphogluconolactonase: PGLS (112414888).
(3) 6-Phospho-D-gluconate <=> D-Ribulose 5-phosphate. 6-Phospho-D-gluconate + NADP+ <=> D-Ribulose 5-phosphate + CO2 + NADPH + H+ (R01528, EC 1.1.1.44). Catalysed by 6-phosphogluconate dehydrogenase: PGD (112402669). Alternatively: 6-Phospho-D-gluconate + NAD+ <=> D-Ribulose 5-phosphate + CO2 + NADH + H+ (R10221, EC 1.1.1.343). Catalysed by 6-phosphogluconate dehydrogenase: PGD.

Reaction sequence 2 (genes listed for only part of it):
(1) D-Fructose 6-phosphate + D-Glyceraldehyde 3-phosphate <=> D-Erythrose 4-phosphate + D-Xylulose 5-phosphate (R01067, EC 2.2.1.1). Catalysed by transketolase: TKTL2 (112393704), TKTL1 (112399130), TKT (112400538).
(2) D-Erythrose 4-phosphate + D-Fructose 6-phosphate <=> Sedoheptulose 7-phosphate + D-Glyceraldehyde 3-phosphate. Sedoheptulose 7-phosphate + D-Glyceraldehyde 3-phosphate <=> D-Erythrose 4-phosphate + D-Fructose 6-phosphate (R08575, EC 2.2.1.2). Catalysed by transaldolase: TALDO1 (112402215).
(3) Sedoheptulose 7-phosphate + D-Glyceraldehyde 3-phosphate <=> D-Ribose 5-phosphate + D-Xylulose 5-phosphate (R01641, EC 2.2.1.1). Catalysed by transketolase: TKTL2, TKTL1, TKT.
(4) D-Xylulose 5-phosphate <=> D-Ribulose 5-phosphate. Reaction R01529. No gene is listed for this step.
(5) D-Ribulose 5-phosphate <=> D-Ribose 5-phosphate. D-Ribose 5-phosphate <=> D-Ribulose 5-phosphate (R01056, EC 5.3.1.6). Catalysed by ribose 5-phosphate isomerase A: RPIA (112398940).

Reaction sequence 3 (genes listed for only part of it):
(1) beta-D-Glucose 6-phosphate <=> D-Glucono-1,5-lactone 6-phosphate. Reaction R02736 (G6PD), as in step 1 of reaction sequence 1. Alternatively: Reaction R10907 (G6PD), as in step 1 of reaction sequence 1.
(2) D-Glucono-1,5-lactone 6-phosphate <=> 6-Phospho-D-gluconate. Reaction R02035 (PGLS), as in step 2 of reaction sequence 1.
(3) 6-Phospho-D-gluconate <=> D-Ribulose 5-phosphate. Reaction R01528 (PGD), as in step 3 of reaction sequence 1. Alternatively: Reaction R10221 (PGD), as in step 3 of reaction sequence 1.
(4) D-Ribulose 5-phosphate <=> D-Xylulose 5-phosphate. Reaction R01529. No gene is listed for this step.
(5) From the product of step 3: D-Ribulose 5-phosphate <=> D-Ribose 5-phosphate. Reaction R01056 (RPIA), as in step 5 of reaction sequence 2.
(6) D-Ribose 5-phosphate + D-Xylulose 5-phosphate <=> Sedoheptulose 7-phosphate + D-Glyceraldehyde 3-phosphate. Reaction R01641 (TKTL2, TKTL1, TKT), as in step 3 of reaction sequence 2.
(7) Sedoheptulose 7-phosphate + D-Glyceraldehyde 3-phosphate <=> D-Erythrose 4-phosphate + D-Fructose 6-phosphate. Reaction R08575 (TALDO1), as in step 2 of reaction sequence 2.
(8) D-Erythrose 4-phosphate + D-Xylulose 5-phosphate <=> D-Fructose 6-phosphate + D-Glyceraldehyde 3-phosphate. Reaction R01067 (TKTL2, TKTL1, TKT), as in step 1 of reaction sequence 2.
(9) D-Fructose 6-phosphate <=> alpha-D-Glucose 6-phosphate. alpha-D-Glucose 6-phosphate <=> D-Fructose 6-phosphate (R13199, EC 5.3.1.9). Catalysed by glucose-6-phosphate isomerase: GPI (112392198).
(10) alpha-D-Glucose 6-phosphate <=> beta-D-Glucose 6-phosphate (R02739, EC 5.3.1.9). Catalysed by glucose-6-phosphate isomerase: GPI.

Reaction sequence 4 (genes listed for only part of it):
(1) CO2 + D-Ribulose 1,5-bisphosphate <=> 3-Phospho-D-glycerate. Reaction R00024. No gene is listed for this step.
(2) 3-Phospho-D-glycerate <=> 3-Phospho-D-glyceroyl phosphate. ATP + 3-Phospho-D-glycerate <=> ADP + 3-Phospho-D-glyceroyl phosphate (R01512, EC 2.7.2.3). Catalysed by phosphoglycerate kinase: PGK1 (112412364).
(3) 3-Phospho-D-glyceroyl phosphate <=> D-Glyceraldehyde 3-phosphate. D-Glyceraldehyde 3-phosphate + Orthophosphate + NAD+ <=> 3-Phospho-D-glyceroyl phosphate + NADH + H+ (R01061, EC 1.2.1.12). Catalysed by glyceraldehyde 3-phosphate dehydrogenase (phosphorylating): GAPDH (112391848).
(4) D-Glyceraldehyde 3-phosphate <=> Glycerone phosphate (R01015, EC 5.3.1.1). Catalysed by triosephosphate isomerase (TIM): TPI1 (112391842).
(5) D-Glyceraldehyde 3-phosphate + Glycerone phosphate <=> D-Fructose 1,6-bisphosphate. D-Fructose 1,6-bisphosphate <=> Glycerone phosphate + D-Glyceraldehyde 3-phosphate (R01068, EC 4.1.2.13). Catalysed by fructose-bisphosphate aldolase, class I: ALDOB (112392616), ALDOC (112393570), ALDOA (112399399).
(6) D-Fructose 1,6-bisphosphate <=> D-Fructose 6-phosphate. D-Fructose 1,6-bisphosphate + H2O <=> D-Fructose 6-phosphate + Orthophosphate (R00762, EC 3.1.3.11). Catalysed by fructose-1,6-bisphosphatase I: FBP1 (112405403), FBP2 (112405442).
(7) D-Fructose 6-phosphate + D-Glyceraldehyde 3-phosphate <=> D-Erythrose 4-phosphate + D-Xylulose 5-phosphate. Reaction R01067 (TKTL2, TKTL1, TKT), as in step 1 of reaction sequence 2.
(8) D-Erythrose 4-phosphate + Glycerone phosphate <=> Sedoheptulose 1,7-bisphosphate. Sedoheptulose 1,7-bisphosphate <=> Glycerone phosphate + D-Erythrose 4-phosphate (R01829, EC 4.1.2.13). Catalysed by fructose-bisphosphate aldolase, class I: ALDOB, ALDOC, ALDOA.
(9) From the product of step 7: D-Erythrose 4-phosphate + D-Fructose 6-phosphate <=> Sedoheptulose 7-phosphate + D-Glyceraldehyde 3-phosphate. Reaction R08575 (TALDO1), as in step 2 of reaction sequence 2.
(10) From the product of step 8: Sedoheptulose 1,7-bisphosphate <=> Sedoheptulose 7-phosphate. Reaction R01845. No gene is listed for this step.
(11) Sedoheptulose 7-phosphate + D-Glyceraldehyde 3-phosphate <=> D-Ribose 5-phosphate + D-Xylulose 5-phosphate. Reaction R01641 (TKTL2, TKTL1, TKT), as in step 3 of reaction sequence 2.
(12) D-Ribose 5-phosphate <=> D-Ribulose 5-phosphate. Reaction R01056 (RPIA), as in step 5 of reaction sequence 2.
(13) From the product of step 11: D-Xylulose 5-phosphate <=> D-Ribulose 5-phosphate. Reaction R01529. No gene is listed for this step.
(14) D-Ribulose 5-phosphate <=> D-Ribulose 1,5-bisphosphate. Reaction R01523. No gene is listed for this step.

Further reactions:
* Acetyl-CoA <=> Malonyl-CoA. ATP + Acetyl-CoA + HCO3- <=> ADP + Orthophosphate + Malonyl-CoA (R00742, EC 6.4.1.2). Catalysed by acetyl-CoA carboxylase / biotin carboxylase 2: ACACB (112397285); acetyl-CoA carboxylase / biotin carboxylase 1: ACACA (112408086).
* 3-Hydroxypropionyl-CoA <=> Propenoyl-CoA. 3-Hydroxypropionyl-CoA <=> Propenoyl-CoA + H2O (R03045, EC 4.2.1.17). Catalysed by enoyl-CoA hydratase: ECHS1 (112411182); enoyl-CoA hydratase / 3-hydroxyacyl-CoA dehydrogenase / 3,2-trans-enoyl-CoA isomerase: EHHADH (112415146); enoyl-CoA hydratase / long-chain 3-hydroxyacyl-CoA dehydrogenase: HADHA (112412806).
* Propanoyl-CoA <=> (S)-Methylmalonyl-CoA. ATP + Propanoyl-CoA + HCO3- <=> ADP + Orthophosphate + (S)-Methylmalonyl-CoA (R01859, EC 6.4.1.3). Catalysed by propionyl-CoA carboxylase alpha subunit: PCCA (112396288); propionyl-CoA carboxylase beta subunit: PCCB (112400491).
* (S)-Methylmalonyl-CoA <=> (R)-Methylmalonyl-CoA. (R)-Methylmalonyl-CoA <=> (S)-Methylmalonyl-CoA (R02765, EC 5.1.99.1). Catalysed by methylmalonyl-CoA/ethylmalonyl-CoA epimerase: MCEE (112398327).
* (R)-Methylmalonyl-CoA <=> Succinyl-CoA (R00833, EC 5.4.99.2). Catalysed by methylmalonyl-CoA mutase: MMUT (112413906).
* Succinate <=> Fumarate. Quinone + Succinate <=> Hydroquinone + Fumarate (R02164, EC 1.3.5.1). Catalysed by succinate dehydrogenase (ubiquinone) flavoprotein subunit: SDHA (112390876); succinate dehydrogenase (ubiquinone) iron-sulfur subunit: SDHB (112402686); succinate dehydrogenase (ubiquinone) cytochrome b560 subunit: SDHC (112407909); succinate dehydrogenase (ubiquinone) membrane anchor subunit: SDHD (112405719).
* Fumarate <=> (S)-Malate. (S)-Malate <=> Fumarate + H2O (R01082, EC 4.2.1.2). Catalysed by fumarate hydratase, class II: FH (112396687).
* Crotonoyl-CoA <=> (S)-3-Hydroxybutanoyl-CoA. (S)-3-Hydroxybutanoyl-CoA <=> Crotonoyl-CoA + H2O (R03026, EC 4.2.1.17). Catalysed by enoyl-CoA hydratase: ECHS1; enoyl-CoA hydratase / 3-hydroxyacyl-CoA dehydrogenase / 3,2-trans-enoyl-CoA isomerase: EHHADH; enoyl-CoA hydratase / long-chain 3-hydroxyacyl-CoA dehydrogenase: HADHA.
* (S)-3-Hydroxybutanoyl-CoA <=> Acetoacetyl-CoA. (S)-3-Hydroxybutanoyl-CoA + NAD+ <=> Acetoacetyl-CoA + NADH + H+ (R01975, EC 1.1.1.35). Catalysed by 3-hydroxyacyl-CoA dehydrogenase: HADH (112397687); enoyl-CoA hydratase / 3-hydroxyacyl-CoA dehydrogenase / 3,2-trans-enoyl-CoA isomerase: EHHADH.
* Acetoacetyl-CoA <=> Acetyl-CoA. 2 Acetyl-CoA <=> CoA + Acetoacetyl-CoA (R00238, EC 2.3.1.9). Catalysed by acetyl-CoA C-acetyltransferase: ACAT2 (112401622), ACAT1 (112414491).
* Pyruvate <=> Oxaloacetate. ATP + Pyruvate + HCO3- <=> ADP + Orthophosphate + Oxaloacetate (R00344, EC 6.4.1.1). Catalysed by pyruvate carboxylase: PC (112402314).
* Oxaloacetate <=> (S)-Malate. (S)-Malate + NAD+ <=> Oxaloacetate + NADH + H+ (R00342, EC 1.1.1.37). Catalysed by malate dehydrogenase: MDH1 (112404853); malate dehydrogenase: MDH2 (112399991).
* 2-Oxoglutarate <=> Isocitrate. Isocitrate + NADP+ <=> 2-Oxoglutarate + CO2 + NADPH + H+ (R00267, EC 1.1.1.42). Catalysed by isocitrate dehydrogenase: IDH1 (112395270), IDH2 (112414155).
* Isocitrate <=> cis-Aconitate. Isocitrate <=> cis-Aconitate + H2O (R01900, EC 4.2.1.3). Catalysed by aconitate hydratase: ACO2 (112394631), ACO1 (112405425).
* cis-Aconitate <=> Citrate. Citrate <=> cis-Aconitate + H2O (R01325, EC 4.2.1.3). Catalysed by aconitate hydratase: ACO2, ACO1.
* Citrate <=> Acetyl-CoA. ATP + Citrate + CoA <=> ADP + Orthophosphate + Acetyl-CoA + Oxaloacetate (R00352, EC 2.3.3.8). Catalysed by ATP citrate (pro-S)-lyase: ACLY (112397898).
* (2S)-Ethylmalonyl-CoA <=> (2R)-Ethylmalonyl-CoA (R09979, EC 5.1.99.1). Catalysed by methylmalonyl-CoA/ethylmalonyl-CoA epimerase: MCEE.
* Oxaloacetate + Acetyl-CoA <=> Citrate. Citrate + CoA <=> Acetyl-CoA + H2O + Oxaloacetate (R00351, EC 2.3.3.1). Catalysed by citrate synthase: CS (112394084).
* Isocitrate <=> Oxalosuccinate. Isocitrate + NADP+ <=> Oxalosuccinate + NADPH + H+ (R01899, EC 1.1.1.42). Catalysed by isocitrate dehydrogenase: IDH1, IDH2.
* Oxalosuccinate <=> 2-Oxoglutarate. Oxalosuccinate <=> 2-Oxoglutarate + CO2 (R00268, EC 1.1.1.42). Catalysed by isocitrate dehydrogenase: IDH1, IDH2.
* 2-Oxoglutarate <=> L-Glutamate. L-Glutamate + NADP+ + H2O <=> 2-Oxoglutarate + Ammonia + NADPH + H+ (R00248, EC 1.4.1.3). Catalysed by glutamate dehydrogenase (NAD(P)+): GLUD1 (112390468), 112396832.
* Glutaryl-CoA <=> Crotonoyl-CoA. Glutaryl-CoA + Electron-transferring flavoprotein <=> Crotonoyl-CoA + Reduced electron-transferring flavoprotein + CO2 (R02488, EC 1.3.8.6). Catalysed by glutaryl-CoA dehydrogenase: GCDH (112414722).
* L-2-Aminoadipate <=> 2-Oxoadipate. L-2-Aminoadipate + 2-Oxoglutarate <=> 2-Oxoadipate + L-Glutamate (R01939, EC 2.6.1.39). Catalysed by kynurenine/2-aminoadipate aminotransferase: AADAT (112403180), 112403186.
* Glycine <=> L-Serine. 5,10-Methylenetetrahydrofolate + Glycine + H2O <=> Tetrahydrofolate + L-Serine (R00945, EC 2.1.2.1). Catalysed by glycine hydroxymethyltransferase: SHMT2 (112394283), SHMT1 (112405407).
* L-Serine <=> Hydroxypyruvate. L-Serine + Glyoxylate <=> Hydroxypyruvate + Glycine (R00588, EC 2.6.1.45). Catalysed by alanine-glyoxylate transaminase / serine-glyoxylate transaminase / serine-pyruvate transaminase: AGXT (112412320).
* Hydroxypyruvate <=> D-Glycerate. D-Glycerate + NAD+ <=> Hydroxypyruvate + NADH + H+ (R01388, EC 1.1.1.81). Catalysed by glyoxylate/hydroxypyruvate reductase: GRHPR (112411738).
* D-Glycerate <=> 2-Phospho-D-glycerate. D-Glycerate + ATP <=> 2-Phospho-D-glycerate + ADP (R08572, EC 2.7.1.165). Catalysed by glycerate 2-kinase: GLYCTK (112400600).
* 2-Phospho-D-glycerate <=> Phosphoenolpyruvate. 2-Phospho-D-glycerate <=> Phosphoenolpyruvate + H2O (R00658, EC 4.2.1.11). Catalysed by enolase 1/2/3: ENO2 (112391839), ENO3 (112394253), ENO1 (112402695).
* 5-Carboxy-2-pentenoyl-CoA <=> (3S)-3-Hydroxyadipyl-CoA. 5-Carboxy-2-pentenoyl-CoA + H2O <=> (3S)-3-Hydroxyadipyl-CoA (R06942, EC 4.2.1.17). Catalysed by enoyl-CoA hydratase: ECHS1; enoyl-CoA hydratase / 3-hydroxyacyl-CoA dehydrogenase / 3,2-trans-enoyl-CoA isomerase: EHHADH; enoyl-CoA hydratase / long-chain 3-hydroxyacyl-CoA dehydrogenase: HADHA.
* (3S)-3-Hydroxyadipyl-CoA <=> 3-Oxoadipyl-CoA. (3S)-3-Hydroxyadipyl-CoA + NAD+ <=> 3-Oxoadipyl-CoA + NADH + H+ (R06941, EC 1.1.1.35). Catalysed by 3-hydroxyacyl-CoA dehydrogenase: HADH; enoyl-CoA hydratase / 3-hydroxyacyl-CoA dehydrogenase / 3,2-trans-enoyl-CoA isomerase: EHHADH.
* Oxaloacetate <=> L-Aspartate. L-Aspartate + 2-Oxoglutarate <=> Oxaloacetate + L-Glutamate (R00355, EC 2.6.1.1). Catalysed by aspartate aminotransferase, cytoplasmic: GOT1 (112392995), GOT1L1 (112413238); aspartate aminotransferase, mitochondrial: GOT2 (112403206).
* Pyruvate <=> L-Alanine. L-Alanine + 2-Oxoglutarate <=> Pyruvate + L-Glutamate (R00258, EC 2.6.1.2). Catalysed by alanine transaminase: GPT (112397060), GPT2 (112404268).
* Acetate <=> Acetyl-CoA. ATP + Acetate + CoA <=> AMP + Diphosphate + Acetyl-CoA (R00235, EC 6.2.1.1). Catalysed by acetyl-CoA synthetase: ACSS2 (112398397), ACSS1 (112404639).
* Formate + Tetrahydrofolate <=> 10-Formyltetrahydrofolate. Tetrahydrofolate + Formate + ATP <=> ADP + Orthophosphate + 10-Formyltetrahydrofolate (R00943, EC 6.3.4.3). Catalysed by methylenetetrahydrofolate dehydrogenase (NADP+) / methenyltetrahydrofolate cyclohydrolase / formyltetrahydrofolate synthetase: MTHFD1 (112403403).
* 10-Formyltetrahydrofolate <=> 5,10-Methenyltetrahydrofolate. 5,10-Methenyltetrahydrofolate + H2O <=> 10-Formyltetrahydrofolate + H+ (R01655, EC 3.5.4.9). Catalysed by methylenetetrahydrofolate dehydrogenase (NADP+) / methenyltetrahydrofolate cyclohydrolase / formyltetrahydrofolate synthetase: MTHFD1.
* 5,10-Methenyltetrahydrofolate <=> 5,10-Methylenetetrahydrofolate. 5,10-Methylenetetrahydrofolate + NADP+ <=> 5,10-Methenyltetrahydrofolate + NADPH (R01220, EC 1.5.1.5). Catalysed by methylenetetrahydrofolate dehydrogenase (NADP+) / methenyltetrahydrofolate cyclohydrolase / formyltetrahydrofolate synthetase: MTHFD1.
* (2R)-3-Sulfolactate <=> 3-Sulfopyruvate. (2R)-3-Sulfolactate + NAD+ <=> 3-Sulfopyruvate + NADH + H+ (R07136, EC 1.1.1.37). Catalysed by malate dehydrogenase: MDH1; malate dehydrogenase: MDH2.
* 3-Oxopropanoate <=> Acetyl-CoA. 3-Oxopropanoate + CoA + NAD+ <=> Acetyl-CoA + CO2 + NADH + H+ (R00705, EC 1.2.1.18, 1.2.1.27). Catalysed by malonate-semialdehyde dehydrogenase (acetylating) / methylmalonate-semialdehyde dehydrogenase: ALDH6A1 (112394928).
* 3-Oxopropanoate <=> Acetyl-CoA. 3-Oxopropanoate + CoA + NADP+ <=> Acetyl-CoA + CO2 + NADPH + H+ (R00706, EC 1.2.1.18). Catalysed by malonate-semialdehyde dehydrogenase (acetylating) / methylmalonate-semialdehyde dehydrogenase: ALDH6A1.
* Glycerone <=> Glycerone phosphate. ATP + Glycerone <=> ADP + Glycerone phosphate (R01011, EC 2.7.1.29). Catalysed by triose/dihydroxyacetone kinase / FAD-AMP lyase (cyclizing): TKFC (112402093).
* D-Fructose 6-phosphate <=> D-Fructose 1,6-bisphosphate. ATP + D-Fructose 6-phosphate <=> ADP + D-Fructose 1,6-bisphosphate (R00756, EC 2.7.1.11). Catalysed by 6-phosphofructokinase 1: PFKM (112394271), PFKP (112405497), PFKL (112408582).
* (S)-Malate <=> Pyruvate + CO2. (S)-Malate + NADP+ <=> Pyruvate + CO2 + NADPH + H+ (R00216, EC 1.1.1.40). Catalysed by malate dehydrogenase (oxaloacetate-decarboxylating)(NADP+): ME1 (112407967), ME3 (112412122).
* Sulfate <=> Adenylyl sulfate. ATP + Sulfate <=> Diphosphate + Adenylyl sulfate (R00529, EC 2.7.7.4). Catalysed by 3'-phosphoadenosine 5'-phosphosulfate synthase: PAPSS2 (112399569), 112404053.
* Adenylyl sulfate <=> 3'-Phosphoadenylyl sulfate. ATP + Adenylyl sulfate <=> ADP + 3'-Phosphoadenylyl sulfate (R00509, EC 2.7.1.25). Catalysed by 3'-phosphoadenosine 5'-phosphosulfate synthase: PAPSS2, 112404053.
* Acetaldehyde <=> Acetate. Acetaldehyde + NAD+ + H2O <=> Acetate + NADH + H+ (R00710, EC 1.2.1.3). Catalysed by aldehyde dehydrogenase (NAD+): ALDH1B1 (112392656), ALDH2 (112397316), ALDH3A2 (112404531); aldehyde dehydrogenase family 9 member A1: ALDH9A1 (112397715); aldehyde dehydrogenase family 7 member A1: ALDH7A1 (112407742).
* Acetaldehyde <=> Acetate. Acetaldehyde + NADP+ + H2O <=> Acetate + NADPH + H+ (R00711, EC 1.2.1.5). Catalysed by aldehyde dehydrogenase (NAD(P)+): 112402439, ALDH3B2 (112402442), ALDH3A1 (112405017).
* Ethylene oxide <=> Ethylene glycol. Ethylene oxide + H2O <=> Ethylene glycol (R05842, EC 3.3.2.10). Catalysed by soluble epoxide hydrolase / lipid-phosphate phosphatase: EPHX2 (112415002).
* Glycolate <=> Glyoxylate. Glycolate + NADP+ <=> Glyoxylate + NADPH + H+ (R00465, EC 1.1.1.79). Catalysed by glyoxylate/hydroxypyruvate reductase: GRHPR.
* Glycolate <=> Glyoxylate. Glycolate + Oxygen <=> Glyoxylate + Hydrogen peroxide (R00475, EC 1.1.3.15). Catalysed by (S)-2-hydroxy-acid oxidase: HAO1 (112412524), HAO2 (112413038).
* Succinate <=> Succinyl-CoA. ITP + Succinate + CoA <=> IDP + Orthophosphate + Succinyl-CoA (R00727, EC 6.2.1.4). Catalysed by succinyl-CoA synthetase alpha subunit: SUCLG1 (112399051); succinyl-CoA synthetase beta subunit: SUCLG2 (112400992), SUCLA2 (112406660).
* Fumarate + Acetoacetate <=> 4-Fumarylacetoacetate. Acetoacetate + Fumarate <=> 4-Fumarylacetoacetate + H2O (R01364, EC 3.7.1.2). Catalysed by fumarylacetoacetase: FAH (112398319).
* Pyruvate <=> Phosphoenolpyruvate. ATP + Pyruvate <=> ADP + Phosphoenolpyruvate (R00200, EC 2.7.1.40). Catalysed by pyruvate kinase: PKM (112410900).
* Pyruvate <=> Acetyl-CoA. Pyruvate + CoA + NAD+ <=> Acetyl-CoA + CO2 + NADH + H+ (R00209, EC 1.2.1.104). Catalysed by pyruvate dehydrogenase E1 component subunit alpha: PDHA2 (112393810), PDHA1 (112394989); pyruvate dehydrogenase E1 component subunit beta: PDHB (112400505); dihydrolipoyl dehydrogenase: DLD (112397923); pyruvate dehydrogenase E2 component (dihydrolipoyllysine-residue acetyltransferase): DLAT (112405733).

Name of this pathway: Microbial metabolism in diverse environments - Neophocaena asiaeorientalis asiaeorientalis (Yangtze finless porpoise)
KEGG pathway nasi01120
Class: Pathway map
